Cardiolipin Biosynthesis CL(20:4(5Z,8Z,11Z,14Z)/16:1(9Z)/18:1(9Z)/22:5(7Z,10Z,13Z,16Z,19Z)) (SMP0688849)

Organism: Rattus norvegicus
Category: Metabolite Pathway / Metabolic

Summary
Cardiolipin (CL) is an important component of the inner mitochondrial membrane where it constitutes about 20% of the total lipid composition. It is essential for the optimal function of numerous enzymes that are involved in mitochondrial energy metabolism (Wikipedia). Cardiolipin biosynthesis occurs mainly in the mitochondria, but there also exists an alternative synthesis route for CDP-diacylglycerol that takes place in the endoplasmic reticulum. This second route may supplement this pathway. All membrane-localized enzymes are coloured dark green in the image. First, dihydroxyacetone phosphate (or glycerone phosphate) from glycolysis is used by the cytosolic enzyme glycerol-3-phosphate dehydrogenase [NAD(+)] to synthesize sn-glycerol 3-phosphate. Second, the mitochondrial outer membrane enzyme glycerol-3-phosphate acyltransferase esterifies an acyl-group to the sn-1 position of sn-glycerol 3-phosphate to form 1-acyl-sn-glycerol 3-phosphate (lysophosphatidic acid or LPA). Third, the enzyme 1-acyl-sn-glycerol-3-phosphate acyltransferase converts LPA into phosphatidic acid (PA or 1,2-diacyl-sn-glycerol 3-phosphate) by esterifying an acyl-group to the sn-2 position of the glycerol backbone. PA is then transferred to the inner mitochondrial membrane to continue cardiolipin synthesis. Fourth, magnesium-dependent phosphatidate cytidylyltransferase catalyzes the conversion of PA into CDP-diacylglycerol. Fifth, CDP-diacylglycerol--glycerol-3-phosphate 3-phosphatidyltransferase synthesizes phosphatidylglycerophosphate (PGP). Sixth, phosphatidylglycerophosphatase and protein-tyrosine phosphatase dephosphorylates PGP to form phosphatidylglycerol (PG). Last, cardiolipin synthase catalyzes the synthesis of cardiolipin by transferring a phosphatidyl group from a second CDP-diacylglycerol to PG. It requires a divalent metal cation cofactor.

References
PMID 15057822, PMID 22673903, PMID 15489334, PMID 15632090